AGORA2 Bacillus cereus ATCC 4342: Exchange/demand reaction
Organism: Bacillus cereus ATCC 4342
219 reactions and 132 genes.

1. Demand for ATP, Cytosolic
   ATP + H2O → ADP + H+ + phosphate  (cytosol)

2. DNA replication
   → DNA replication  (cytosol)
   Genes: (BF35_RS20895 or WP_001199759.1) and (WP_001286966.1 or BF35_RS22065) and (BF35_RS13710 or BF35_RS00390) and BF35_RS18170 and BF35_RS18040 and BF35_RS13530 and (BF35_RS13695 or WP_000435986.1) and BF35_RS23250 and BF35_RS13595 and BF35_RS23255 and BF35_RS21990 and BF35_RS11940 and (WP_000528216.1 or BF35_RS19550 or WP_000640869.1) and (BF35_RS22590 or BF35_RS06110 or BF35_RS02225) and BF35_RS11935 and (BF35_RS03145 or BF35_RS13795 or WP_000982007.1 or WP_000981967.1) and BF35_RS19395 and unknown gene and BF35_RS21885 and (WP_000376227.1 or BF35_RS20905) and (BF35_RS13690 or WP_001282856.1) and unknown gene and (BF35_RS00200 or WP_000428026.1 or BF35_RS13715)

3. Protein biosynthesis
   → Protein biosynthesis  (cytosol)
   Genes: BF35_RS13045 and BF35_RS13800 and BF35_RS19400 and BF35_RS12885 and BF35_RS18715 and BF35_RS19080 and BF35_RS13015 and BF35_RS13050 and unknown gene and BF35_RS12985 and BF35_RS19000 and BF35_RS21600 and (BF35_RS21895 or WP_000598787.1) and BF35_RS22095 and BF35_RS18195 and (BF35_RS17755 or BF35_RS15605) and (BF35_RS18180 or BF35_RS02175) and BF35_RS12980 and BF35_RS17770 and BF35_RS18795 and unknown gene and BF35_RS12910 and BF35_RS18245 and (BF35_RS13360 or WP_000655449.1) and BF35_RS13790 and BF35_RS12975 and BF35_RS13635 and BF35_RS12955 and BF35_RS12965 and BF35_RS18805 and BF35_RS13720 and BF35_RS11855 and (BF35_RS03120 or BF35_RS14350) and BF35_RS13815 and BF35_RS11860 and BF35_RS13290 and BF35_RS12960 and BF35_RS18250 and BF35_RS13495 and BF35_RS12990 and BF35_RS22190 and BF35_RS11865 and BF35_RS13075 and BF35_RS17320 and BF35_RS12880 and unknown gene and BF35_RS13155 and BF35_RS22010 and BF35_RS13110 and BF35_RS13040 and BF35_RS13025 and (BF35_RS19005 or BF35_RS03080) and BF35_RS13105 and BF35_RS18255 and BF35_RS13055 and BF35_RS18190 and BF35_RS19465 and BF35_RS12925 and BF35_RS14510 and BF35_RS12930 and BF35_RS21940 and BF35_RS13010 and unknown gene and BF35_RS13020 and BF35_RS13070 and (BF35_RS03095 or BF35_RS21740) and BF35_RS13035 and BF35_RS22030 and BF35_RS13030 and BF35_RS12970 and BF35_RS12995 and BF35_RS13000 and (BF35_RS19685 or BF35_RS13130 or BF35_RS19300) and (BF35_RS24435 or BF35_RS07775) and BF35_RS13005 and BF35_RS13100 and BF35_RS12920

4. RNA transcription
   → RNA transcription  (cytosol)
   Genes: (BF35_RS13725 or WP_000726630.1) and unknown gene and BF35_RS22025 and BF35_RS12915 and BF35_RS13855 and BF35_RS13850 and BF35_RS21985 and unknown gene and BF35_RS22150 and BF35_RS13085 and BF35_RS13090 and BF35_RS05980 and (BF35_RS19555 or WP_000764060.1)

Boundary reactions, cytosol, leaves the system: 2-(Hydroxymethyl)phenol; 4-Hydroxy-benzyl alcohol; 5-deoxyribose; 5-Methylthio-D-ribose; S-Adenosyl-4-methylthio-2-oxobutanoate; glycolaldehyde; Hydroquinone; Sodium; Biotin; 5-Deoxyadenosine; teichuronic acid (GlcA + GalNac, 45 repeating unit); [ThiS protein].

Boundary reactions, cytosol, both ways: 4,5-dihydroxy-2,3-pentanedione; Produced biomass; Peptidoglycan polymer (n-1 subunits); Sulfur; Thiocarboxy-[ThiS protein].

Boundary reactions, extracellular space, both ways: 2-Hydroxyphenylacetate; 2-Oxobutanoate; (3,4-dihydroxyphenyl)acetate; 3-Hydroxyphenylacetate; 4-Aminobutanoate; 4-Aminobenzoate; 5-Aminosalicylic Acid (Mesalamine); 5-Fluorouracil; 7-Aminoclonazepam; chenodeoxycholate; L-cysteate(1-); Tyr-194 of apo-glycogenin protein (primer for glycogen synthesis); Acetate; N-Acetyl-5-Aminosalicylic Acid; Acetoacetate; Acetaldehyde; N-acetyl-D-glucosamine; N-Acetylisoniazid; (R)-Acetoin; Adenosine; Adenosylcobalamin; 2-Oxoglutarate; D-alanine; L-alanine; L-alanyl-L-aspartate; L-alanyl-L-glutamine; L-alanyl-L-glutamate; L-alanylglycine; L-alanyl-L-histidine; L-alanyl-L-leucine; L-alanyl-L-threonine; 7-Amino Nitrozepam; Arbutin; L-arginine; Arsenobetaine; L-asparagine; arsenite; arsenate; L-aspartate; (R)-3-hydroxybutyrate; R R 2 3 Butanediol; Biotin; Butyrate; butanesulfonate; benzoate; Benzamide; calcium(2+); Cadmium; cellobiose; L-cysteinylglycine; Chloramphenicol; Choline; Cholate; Citrate; Chloride; Carbon dioxide; Co2+; crotonobetaine; Cu2+; L-cysteine; Cytidine; Clonazepam; 2-deoxyadenosine; deoxycholic acid; Deoxycytidine; Dextrin; Gemcitabine; 2,2-Difluorodeoxyuridine; glycochenodeoxycholate; Deoxyguanosine; Deoxyinosine; 2-deoxy-D-ribose; Deoxyuridine; ethanesulfonate; Ethanol; 5-Fluorocytosine; Fe2+; Fe3+; Ferrichrome; Folate; Formate; D-Fructose; Fumarate; galactitol; D-Glucosamine; gamma-butyrobetaine; glycolaldehyde; glycocholate; D-glucose; D-gluconate; L-glutamine; L-glutamate; Glycine; Glycyl-L-asparagine; Glycyl-L-aspartate; glycine betaine; Glycerol; Glycerol 3-phosphate; Gly-Cys; Glycyl-L-glutamine; Glycyl-L-glutamate; glycogen, structure 2 (glycogenin-1,6-{7[1,4-Glc], 4[1,4-Glc]}); glycogen, structure 4 (glycogenin-1,6-{2[1,4-Glc], [1,4-Glc]}); glycogen, structure 5 (glycogenin-2[1,4-Glc]); Glycylleucine; Glycyl-L-methionine; Glycylphenylalanine; Glycylproline; Glycyl-L-tyrosine; proton; Water; Hydrogen sulfide; hexanesulfonate; Hg2+; L-histidine; Hypoxanthine; L-isoleucine; Inosine; Isethionic acid; Isoniazid; potassium; Kestose (2 fru, 1 glc inulin-type fructo-oligosaccharide); Kestopentaose (4 fru, 1 glc inulin-type fructo-oligosaccharide); Kestotetraose (3 fru, 1 glc inulin-type fructo-oligosaccharide); D-lactate; L-lactate; L-leucine; L-lysine; L-malate; Maltose; Maltohexaose; maltotriose; D-Mannose; methanol; D-Methionine; L-methionine; L-methionyl-L-alanine; L-methionine-R-sulfoxide; L-Methionine Sulfoxide; magnesium; Mn2+; D-Mannitol; Molybdate; 3-(n-Morpholino)Propanesulfonic Acid; Menaquinone 7; Menaquinone 8; methanesulfonate; Sodium; Nicotinate; Nitrosochloramphenicol.

Boundary reactions, extracellular space, both ways: Ammonium; Nitrite; Nitrate; Nitrazepam, Benzalin, Neozepam; O2; Ornithine; Orotate; oxalate(2-); Lead; L-phenylalanine; Protoheme; hydrogenphosphate; Pimelate; (R)-Pantothenate; Diphosphate; L-proline; Putrescine; Pyruvate; R406; R788 (Fostamatinib); D-ribose; Riboflavin; Salicin; D-glucitol; D-serine; L-serine; sulfate; Spermidine; starch, structure 1 (1,6-{7[1,4-Glc], 4[1,4-Glc]}); starch, structure 2 (1,6-{2[1,4-Glc], [1,4-Glc]}); Succinate; Sucrose; sulfoacetate; Taurine; taurocholate; taurochenodeoxycholate; Taurodeoxycholic acid; Thiamin; L-threonine; Thymidine; Trehalose; L-tryptophan; L-tyrosine; uracil; Uridine; L-valine; Xanthine; Zinc.